Fatty acid biosynthesis in Anaerotruncus colihominis (metagenomic species pangenome msp_0522)
Subsystem of Gut microbiome atlas model msp_0522, a genome-scale metabolic model of Anaerotruncus colihominis (metagenomic species pangenome msp_0522). It holds 39 reactions.
The model file names no subsystems; reactions are grouped by the subsystem or pathway that their identifiers have in BiGG, VMH, KEGG or MetaCyc, so a group may be only a fragment of its pathway.

reaction | equation | compartment | EC | gene rule | PMID
Acetyl-CoA:carbon-dioxide ligase (ADP-forming) | ATP + Acetyl-CoA + H2CO3 <-> ADP + Phosphate + H+ + Malonyl-CoA | cytosol | 6.4.1.2 | - | -
malonyl-ACP:[acyl-carrier-protein] transferase | Malonyl-CoA + ACP <-> CoA + Malonyl-acyl-carrierprotein- | cytosol | 2.3.1.0, 2.3.1.39, 2.3.1.85, 2.3.1.86 | - | -
Octanoyl-[acyl-carrier protein]:malonyl-[acyl-carrier-protein] | H+ + Octanoyl-ACP + Malonyl-acyl-carrierprotein- -> CO2 + 3-oxodecanoyl-acp + ACP | cytosol | 2.3.1.41, 2.3.1.85, 2.3.1.86, 2.3.1.179, 2.3.1.180 | - | -
(3R)-3-Hydroxydecanoyl-[acyl-carrier-protein]:NADP+ oxidoreductase | NADPH + H+ + 3-oxodecanoyl-acp -> NADP + (R)-3-Hydroxydecanoyl-[acyl-carrier protein] | cytosol | 1.1.1.100, 2.3.1.85, 2.3.1.86 | - | -
(3R)-3-Hydroxybutanoyl-[acyl-carrier-protein] hydro-lyase | (R)-3-Hydroxydecanoyl-[acyl-carrier protein] <-> H2O + (2E)-Decenoyl-[acp] | cytosol | 2.3.1.85, 2.3.1.86, 4.2.1.58, 4.2.1.60, 4.2.1.61 | - | -
Decanoyl-[acyl-carrier protein]:malonyl-CoA | NADH + H+ + (2E)-Decenoyl-[acp] -> NAD + Decanoyl-ACP | cytosol | 1.3.1.9, 2.3.1.86 | - | -
Decanoyl-[acyl-carrier protein]:malonyl-[acyl-carrier-protein] | H+ + Decanoyl-ACP + Malonyl-acyl-carrierprotein- -> CO2 + 3-oxododecanoyl-acp + ACP | cytosol | 2.3.1.41, 2.3.1.85, 2.3.1.86, 2.3.1.179, 2.3.1.180 | - | -
(3R)-3-Hydroxydodecanoyl-[acyl-carrier-protein]:NADP+ oxidoreductase | NADPH + H+ + 3-oxododecanoyl-acp -> NADP + D-3-Hydroxydodecanoyl-[acp] | cytosol | 1.1.1.100, 2.3.1.85, 2.3.1.86 | - | -
(3R)-3-Hydroxybutanoyl-[acyl-carrier-protein] hydro-lyase | D-3-Hydroxydodecanoyl-[acp] <-> H2O + (2E)-Dodecenoyl-[acp] | cytosol | 2.3.1.85, 2.3.1.86, 4.2.1.58, 4.2.1.60, 4.2.1.61 | - | -
Dodecanoyl-[acyl-carrier protein]:malonyl-CoA | NADH + H+ + (2E)-Dodecenoyl-[acp] -> NAD + Dodecanoyl-ACP | cytosol | 1.3.1.9, 2.3.1.86 | - | -
dodecanoyl-[acyl-carrier-protein]:malonyl-[acyl-carrier-protein] | H+ + Dodecanoyl-ACP + Malonyl-acyl-carrierprotein- -> CO2 + 3-oxotetradecanoyl-acp + ACP | cytosol | 2.3.1.41, 2.3.1.85, 2.3.1.86, 2.3.1.179, 2.3.1.180 | - | -
(3R)-3-Hydroxytetradecanoyl-[acyl-carrier-protein]:NADP+ | NADPH + H+ + 3-oxotetradecanoyl-acp -> NADP + HMA | cytosol | 1.1.1.100, 2.3.1.85, 2.3.1.86 | - | -
(3R)-3-Hydroxypalmitoyl-[acyl-carrier-protein] hydro-lyase | HMA <-> H2O + (2E)-Tetradecenoyl-[acp] | cytosol | 2.3.1.85, 2.3.1.86, 4.2.1.61 | - | -
Tetradecanoyl-[acyl-carrier protein]:malonyl-CoA | NADH + H+ + (2E)-Tetradecenoyl-[acp] -> NAD + Myristoyl-ACP | cytosol | 1.3.1.9, 2.3.1.86 | - | -
Tetradecanoyl-[acyl-carrier protein]:malonyl-[acyl-carrier-protein] | H+ + Myristoyl-ACP + Malonyl-acyl-carrierprotein- -> CO2 + 3-oxohexadecanoyl-acp + ACP | cytosol | 2.3.1.41, 2.3.1.85, 2.3.1.86, 2.3.1.179, 2.3.1.180 | - | -
(3R)-3-Hydroxypalmitoyl-[acyl-carrier-protein]:NADP+ oxidoreductase | NADPH + H+ + 3-oxohexadecanoyl-acp -> NADP + R-3-hydroxypalmitoyl-acyl-carrierprotein- | cytosol | 1.1.1.100, 2.3.1.85, 2.3.1.86 | - | -
(3R)-3-Hydroxypalmitoyl-[acyl-carrier-protein] hydro-lyase | R-3-hydroxypalmitoyl-acyl-carrierprotein- <-> H2O + (2E)-Hexadecenoyl-[acp] | cytosol | 2.3.1.85, 2.3.1.86, 4.2.1.61 | - | -
Hexadecanoyl-[acyl-carrier protein]:malonyl-CoA | NADH + H+ + (2E)-Hexadecenoyl-[acp] -> NAD + hexadecanoyl-acp | cytosol | 1.3.1.9, 2.3.1.86 | - | -
Dodecanoyl-[acyl-carrier-protein] hydrolase | H2O + Dodecanoyl-ACP -> H+ + ddca + ACP | cytosol | 3.1.2.21, 3.1.2.14 | - | -
fatty-acyl-ACP hydrolase | H2O + Decanoyl-ACP -> H+ + Decanoate + ACP | cytosol | 3.1.2.14, 3.1.2.- | - | -
butyryl-[acyl-carrier protein]:malonyl-[acyl-carrier-protein] | H+ + Butyryl-ACP + Malonyl-acyl-carrierprotein- -> CO2 + 3-Oxohexanoyl-[acp] + ACP | cytosol | 2.3.1.41, 2.3.1.85, 2.3.1.86, 2.3.1.179, 2.3.1.180 | - | -
(3R)-3-Hydroxyhexanoyl-[acyl-carrier-protein]:NADP+ oxidoreductase | NADPH + H+ + 3-Oxohexanoyl-[acp] -> NADP + D-3-Hydroxyhexanoyl-[acp] | cytosol | 1.1.1.100, 2.3.1.85, 2.3.1.86 | - | -
(3R)-3-Hydroxybutanoyl-[acyl-carrier-protein] hydro-lyase | D-3-Hydroxyhexanoyl-[acp] <-> H2O + (2E)-Hexenoyl-[acp] | cytosol | 2.3.1.85, 2.3.1.86, 4.2.1.58 | - | -
Hexanoyl-[acyl-carrier protein]:malonyl-CoA | NADH + H+ + (2E)-Hexenoyl-[acp] -> NAD + Hexanoyl-ACP | cytosol | 1.3.1.9, 2.3.1.86 | - | -
hexanoyl-[acyl-carrier protein]:malonyl-[acyl-carrier-protein] | H+ + Hexanoyl-ACP + Malonyl-acyl-carrierprotein- -> CO2 + 3-oxooctanoyl-acp + ACP | cytosol | 2.3.1.41, 2.3.1.85, 2.3.1.86, 2.3.1.179, 2.3.1.180 | - | -
(3R)-3-Hydroxyoctanoyl-[acyl-carrier-protein]:NADP+ oxidoreductase | NADPH + H+ + 3-oxooctanoyl-acp -> NADP + (R)-3-Hydroxyoctanoyl-[acyl-carrier protein] | cytosol | 1.1.1.100, 2.3.1.85, 2.3.1.86 | - | -
(3R)-3-Hydroxybutanoyl-[acyl-carrier-protein] hydro-lyase | (R)-3-Hydroxyoctanoyl-[acyl-carrier protein] <-> H2O + (2E)-Octenoyl-[acp] | cytosol | 2.3.1.85, 2.3.1.86, 4.2.1.58, 4.2.1.59, 4.2.1.61 | - | -
Octanoyl-[acyl-carrier protein]:malonyl-CoA | NADH + H+ + (2E)-Octenoyl-[acp] -> NAD + Octanoyl-ACP | cytosol | 1.3.1.9, 2.3.1.86 | - | -
fatty-acyl-ACP hydrolase | H2O + Octanoyl-ACP -> H+ + octanoate + ACP | cytosol | 3.1.2.14, 3.1.2.- | - | -
Acyl-[acyl-carrier-protein]:malonyl-[acyl-carrier-protein] | H+ + Malonyl-acyl-carrierprotein- + Acetyl-ACP -> CO2 + Acetoacetyl-ACP + ACP | cytosol | 2.3.1.41, 2.3.1.85, 2.3.1.86, 2.3.1.179, 2.3.1.180 | - | -
(3R)-3-Hydroxybutanoyl-[acyl-carrier protein]:NADP+ oxidoreductase | NADP + (R)-3-Hydroxybutanoyl-[acyl-carrier protein] <-> NADPH + H+ + Acetoacetyl-ACP | cytosol | 1.1.1.100, 2.3.1.85, 2.3.1.86 | - | -
Palmitate:CoA ligase (AMP-forming) | ATP + CoA + H+ + Palmitate -> PPi + AMP + Palmitoyl-CoA | cytosol | 6.2.1.3 | - | -
(3R)-3-Hydroxybutanoyl-[acyl-carrier-protein] hydro-lyase | (R)-3-Hydroxybutanoyl-[acyl-carrier protein] <-> H2O + But-2-enoyl-[acyl-carrier protein] | cytosol | 4.2.1.58 | - | -
Butyryl-[acyl-carrier protein]:malonyl-CoA | NADH + H+ + But-2-enoyl-[acyl-carrier protein] -> NAD + Butyryl-ACP | cytosol | 1.3.1.9, 2.3.1.86 | - | -
Oleoyl-[acyl-carrier-protein] hydrolase | H2O + Octadecenoyl-ACP -> H+ + Oleate + ACP | cytosol | 3.1.2.14 | - | -
3oxoacyl-acp reductase (c18:0) | NADPH + H+ + 3-Oxostearoyl-[acp] -> NADP + 3-Hydroxystearoyl-[acp] | cytosol | 1.1.1.100 | - | -
3hydroxyacyl-acp dehydratase (c18:0) | H2O + (2E)-Octadecenoyl-[acp] -> 3-Hydroxystearoyl-[acp] | cytosol | 4.2.1.- | - | -
rxn07579 | NADH + H+ + (2E)-Octadecenoyl-[acp] -> NAD + Stearoyl-[acyl-carrier protein] | cytosol | 1.3.1.- | - | -
fatty-acyl-ACP hydrolase | H2O + Octadecanoyl-ACP -> H+ + ocdca + ACP | cytosol | 3.1.2.14 | - | -